# Carbon metabolism - Dolosigranulum savutiense
KEGG pathway dst01200
Organism: Dolosigranulum savutiense (Prokaryotes > Bacteria > Bacilli > Dolosigranulum)
Genes are placed on KEGG's reference pathway by orthology. The organism may not use every step.
Only part of this genome's gene assignments is listed here.
Class: Pathway map

Pentose phosphate pathway (Pentose phosphate cycle) (module M00004, partly present)
Step 1: beta-D-Glucose 6-phosphate => D-Glucono-1,5-lactone 6-phosphate. beta-D-Glucose 6-phosphate + NADP+ <=> D-Glucono-1,5-lactone 6-phosphate + NADPH + H+ (R02736, EC 1.1.1.363, 1.1.1.49). Catalysed by glucose-6-phosphate 1-dehydrogenase: zwf (VUQ06_09135). Alternatively: beta-D-Glucose 6-phosphate + NAD+ <=> D-Glucono-1,5-lactone 6-phosphate + NADH + H+ (R10907, EC 1.1.1.363). Catalysed by glucose-6-phosphate 1-dehydrogenase: zwf.
Step 2: D-Glucono-1,5-lactone 6-phosphate => 6-Phospho-D-gluconate. Reaction R02035.
Step 3: 6-Phospho-D-gluconate => D-Ribulose 5-phosphate. 6-Phospho-D-gluconate + NADP+ <=> D-Ribulose 5-phosphate + CO2 + NADPH + H+ (R01528, EC 1.1.1.44). Catalysed by 6-phosphogluconate dehydrogenase: gndA (VUQ06_08370). Alternatively: 6-Phospho-D-gluconate + NAD+ <=> D-Ribulose 5-phosphate + CO2 + NADH + H+ (R10221, EC 1.1.1.343). Catalysed by 6-phosphogluconate dehydrogenase: gndA.
Step 4: D-Ribulose 5-phosphate <=> D-Xylulose 5-phosphate (R01529, EC 5.1.3.1). Catalysed by ribulose-phosphate 3-epimerase: rpe (VUQ06_01115).
Step 5: From the product of step 3: D-Ribulose 5-phosphate <=> D-Ribose 5-phosphate. D-Ribose 5-phosphate <=> D-Ribulose 5-phosphate (R01056, EC 5.3.1.6). Catalysed by ribose 5-phosphate isomerase A: rpiA (VUQ06_06090).
Step 6: D-Ribose 5-phosphate + D-Xylulose 5-phosphate <=> Sedoheptulose 7-phosphate + D-Glyceraldehyde 3-phosphate. Sedoheptulose 7-phosphate + D-Glyceraldehyde 3-phosphate <=> D-Ribose 5-phosphate + D-Xylulose 5-phosphate (R01641, EC 2.2.1.1). Catalysed by transketolase: VUQ06_02900, VUQ06_02905, tkt (VUQ06_07625).
Step 7: Sedoheptulose 7-phosphate + D-Glyceraldehyde 3-phosphate <=> D-Erythrose 4-phosphate + D-Fructose 6-phosphate. Reaction R08575.
Step 8: D-Erythrose 4-phosphate + D-Xylulose 5-phosphate <=> D-Fructose 6-phosphate + D-Glyceraldehyde 3-phosphate. D-Fructose 6-phosphate + D-Glyceraldehyde 3-phosphate <=> D-Erythrose 4-phosphate + D-Xylulose 5-phosphate (R01067, EC 2.2.1.1). Catalysed by transketolase: VUQ06_02900, VUQ06_02905, tkt.
Step 9: D-Fructose 6-phosphate <=> alpha-D-Glucose 6-phosphate. Reaction R13199.
Step 10: alpha-D-Glucose 6-phosphate => beta-D-Glucose 6-phosphate. Reaction R02739.

Glycolysis (Embden-Meyerhof pathway), glucose => pyruvate (module M00001, partly present)
Step 1: alpha-D-Glucose => alpha-D-Glucose 6-phosphate. ATP + alpha-D-Glucose <=> ADP + alpha-D-Glucose 6-phosphate (R01786, EC 2.7.1.2). Catalysed by glucokinase: VUQ06_09040.
Step 2: alpha-D-Glucose 6-phosphate <=> D-Fructose 6-phosphate. Reaction R13199.
Step 3: D-Fructose 6-phosphate => D-Fructose 1,6-bisphosphate. ATP + D-Fructose 6-phosphate <=> ADP + D-Fructose 1,6-bisphosphate (R00756, EC 2.7.1.11). Catalysed by 6-phosphofructokinase 1: pfkA (VUQ06_07410).
Step 4: D-Fructose 1,6-bisphosphate <=> Glycerone phosphate + D-Glyceraldehyde 3-phosphate. Reaction R01068.
Step 5: Glycerone phosphate <=> D-Glyceraldehyde 3-phosphate. D-Glyceraldehyde 3-phosphate <=> Glycerone phosphate (R01015, EC 5.3.1.1). Catalysed by triosephosphate isomerase (TIM): tpiA (VUQ06_01385).
Step 6: D-Glyceraldehyde 3-phosphate <=> 3-Phospho-D-glyceroyl phosphate. D-Glyceraldehyde 3-phosphate + Orthophosphate + NAD+ <=> 3-Phospho-D-glyceroyl phosphate + NADH + H+ (R01061, EC 1.2.1.12). Catalysed by glyceraldehyde 3-phosphate dehydrogenase (phosphorylating): gap (VUQ06_01400).
Step 7: 3-Phospho-D-glyceroyl phosphate <=> 3-Phospho-D-glycerate. Reaction R01512.
Step 8: 3-Phospho-D-glycerate <=> 2-Phospho-D-glycerate. 2-Phospho-D-glycerate <=> 3-Phospho-D-glycerate (R01518, EC 5.4.2.12). Catalysed by 2,3-bisphosphoglycerate-independent phosphoglycerate mutase: gpmI (VUQ06_01380).
Step 9: 2-Phospho-D-glycerate <=> Phosphoenolpyruvate. 2-Phospho-D-glycerate <=> Phosphoenolpyruvate + H2O (R00658, EC 4.2.1.11). Catalysed by enolase 1/2/3: eno (VUQ06_01375).
Step 10: Phosphoenolpyruvate => Pyruvate. Reaction R00200.

Glycine cleavage system (module M00621, partly present)
Step 1: Glycine + Lipoylprotein <=> [Protein]-S8-aminomethyldihydrolipoyllysine + CO2 (R03425, EC 1.4.4.2). Catalysed by glycine cleavage system P protein (glycine dehydrogenase) subunit 1: gcvPA (VUQ06_00360).
Step 2: [Protein]-S8-aminomethyldihydrolipoyllysine + Tetrahydrofolate <=> Dihydrolipoylprotein + 5,10-Methylenetetrahydrofolate + Ammonia (R04125, EC 2.1.2.10). Catalysed by glycine cleavage system T protein (aminomethyltransferase): gcvT (VUQ06_00370).
Step 3: Dihydrolipoylprotein => Lipoylprotein. Dihydrolipoylprotein + NAD+ <=> Lipoylprotein + NADH + H+ (R03815, EC 1.8.1.4). Catalysed by dihydrolipoyl dehydrogenase: lpdA (VUQ06_01485), lpdA (VUQ06_07150).
Step 4: From the substrate of step 2: Glycine + Tetrahydrofolate => Ammonia + 5,10-Methylenetetrahydrofolate. Glycine + Tetrahydrofolate + NAD+ <=> 5,10-Methylenetetrahydrofolate + Ammonia + CO2 + NADH + H+ (R01221, EC 1.4.1.27). Catalysed by glycine cleavage system P protein (glycine dehydrogenase) subunit 1: gcvPA; dihydrolipoyl dehydrogenase: lpdA; glycine cleavage system T protein (aminomethyltransferase): gcvT.

Further reactions
Acetyl-CoA => Malonyl-CoA. ATP + Acetyl-CoA + HCO3- <=> ADP + Orthophosphate + Malonyl-CoA (R00742, EC 6.4.1.2). Catalysed by acetyl-CoA carboxylase, biotin carboxylase subunit: accC (VUQ06_03240); acetyl-CoA carboxylase carboxyl transferase subunit beta: accD (VUQ06_03235); acetyl-CoA carboxylase biotin carboxyl carrier protein: accB (VUQ06_03250).
Glycine => L-Serine. 5,10-Methylenetetrahydrofolate + Glycine + H2O <=> Tetrahydrofolate + L-Serine (R00945, EC 2.1.2.1). Catalysed by glycine hydroxymethyltransferase: glyA (VUQ06_08090).
Acetyl phosphate <=> Acetyl-CoA. Acetyl-CoA + Orthophosphate <=> CoA + Acetyl phosphate (R00230, EC 2.3.1.8). Catalysed by phosphate acetyltransferase: pta (VUQ06_05260).
5,10-Methylenetetrahydrofolate => 5-Methyltetrahydrofolate. 5-Methyltetrahydrofolate + NAD+ <=> 5,10-Methylenetetrahydrofolate + NADH + H+ (R07168, EC 1.5.1.54). Catalysed by methylenetetrahydrofolate reductase (NADH): metF (VUQ06_01860).
Pyruvate => Acetyl-CoA. Pyruvate + CoA + NAD+ <=> Acetyl-CoA + CO2 + NADH + H+ (R00209, EC 1.2.1.104). Catalysed by pyruvate dehydrogenase E1 component subunit alpha: pdhA (VUQ06_07135); pyruvate dehydrogenase E1 component subunit beta: VUQ06_07140; dihydrolipoyl dehydrogenase: lpdA.
2-Oxoglutarate => Succinyl-CoA. 2-Oxoglutarate + CoA + NAD+ <=> Succinyl-CoA + CO2 + NADH + H+ (R08549, EC 1.2.1.105). Catalysed by dihydrolipoyl dehydrogenase: lpdA.

Modules complete in this genome
Phosphate acetyltransferase-acetate kinase pathway, acetyl-CoA => acetate (M00579)
